One subsystem of Diaphorobacter-nitroreducens (paromita98/RECONSTRUCTION-OF-GENOME-SCALE-METABOLIC-MODEL), a genome-scale metabolic model of Diaphorobacter nitroreducens: 96 reactions and 20 genes.

- ATP + CoA + Butyrate -> PPi + H+ + AMP + Butyryl-CoA in the cytosol. Butanoate:CoA ligase (AMP-forming) (EC 6.2.1.3), encoded by NZ_CP016278_1_2692444_2694141 or NZ_CP016278_1_3506630_3508318. KEGG R01176; MetaNetX MNXR106852.
- ATP + CoA + Palmitate -> PPi + H+ + AMP + Palmitoyl-CoA in the cytosol. Palmitate:CoA ligase (AMP-forming) (EC 6.2.1.3), encoded by NZ_CP016278_1_2692444_2694141 or NZ_CP016278_1_3506630_3508318. KEGG R01280; MetaNetX MNXR99153.
- ATP + CoA + fa1 -> PPi + AMP + fa1coa in the cytosol. FACOAL140(ISO) (EC 6.2.1.3), encoded by NZ_CP016278_1_2692444_2694141 or NZ_CP016278_1_3506630_3508318.
- ATP + CoA + fa4 -> PPi + AMP + fa4coa in the cytosol. FACOAL150(anteiso) (EC 6.2.1.3), encoded by NZ_CP016278_1_2692444_2694141 or NZ_CP016278_1_3506630_3508318.
- ATP + CoA + fa3 -> PPi + AMP + fa3coa in the cytosol. FACOAL150(ISO) (EC 6.2.1.3), encoded by NZ_CP016278_1_2692444_2694141 or NZ_CP016278_1_3506630_3508318.
- ATP + CoA + fa6 -> PPi + AMP + fa6coa in the cytosol. FACOAL160(ISO) (EC 6.2.1.3), encoded by NZ_CP016278_1_2692444_2694141 or NZ_CP016278_1_3506630_3508318.
- ATP + CoA + fa12 -> PPi + AMP + fa12coa in the cytosol. FACOAL170(anteiso) (EC 6.2.1.3), encoded by NZ_CP016278_1_2692444_2694141 or NZ_CP016278_1_3506630_3508318.
- ATP + CoA + fa11 -> PPi + AMP + fa11coa in the cytosol. FACOAL170(ISO) (EC 6.2.1.3), encoded by NZ_CP016278_1_2692444_2694141 or NZ_CP016278_1_3506630_3508318.
- H+ + NADH + (2E)-Dodecenoyl-[acp] -> NAD + Dodecanoyl-ACP in the cytosol. Dodecanoyl-[acyl-carrier protein]:malonyl-CoA C-acyltransferase(decarboxylating, oxoacyl- and enoyl-reducing) (EC 2.3.1.86), encoded by NZ_CP016278_1_2143657_2142218 or NZ_CP016278_1_2519788_2518397 or NZ_CP016278_1_291452_293074 or NZ_CP016278_1_3121059_3119557 or NZ_CP016278_1_3744512_3746128 or NZ_CP016278_1_676449_678056 or NZ_CP016278_1_863707_862931. KEGG R04724; MetaNetX MNXR109080.
- H+ + Dodecanoyl-ACP + Malonyl-acyl-carrierprotein- -> CO2 + 3-oxotetradecanoyl-acp + ACP in the cytosol. dodecanoyl-[acyl-carrier-protein]:malonyl-[acyl-carrier-protein] C-acyltransferase (decarboxylating) (EC 2.3.1.180), encoded by NZ_CP016278_1_129987_130961 or NZ_CP016278_1_133138_134355 or NZ_CP016278_1_1539535_1540794 or NZ_CP016278_1_2143657_2142218 or NZ_CP016278_1_2519788_2518397 or NZ_CP016278_1_2683407_2682199 or NZ_CP016278_1_291452_293074 or NZ_CP016278_1_3121059_3119557 or NZ_CP016278_1_3744512_3746128 or NZ_CP016278_1_676449_678056. KEGG R04726; MetaNetX MNXR109082.
- NADP + HMA <-> H+ + NADPH + 3-oxotetradecanoyl-acp in the cytosol. (3R)-3-Hydroxytetradecanoyl-[acyl-carrier-protein]:NADP+ oxidoreductase (EC 2.3.1.86), encoded by NZ_CP016278_1_131972_132709 or NZ_CP016278_1_2143657_2142218 or NZ_CP016278_1_2519788_2518397 or NZ_CP016278_1_291452_293074 or NZ_CP016278_1_3121059_3119557 or NZ_CP016278_1_3744512_3746128 or NZ_CP016278_1_676449_678056. KEGG R04566; MetaNetX MNXR94944.
- H2O + Dodecanoyl-ACP -> H+ + ACP + ddca in the cytosol. Dodecanoyl-[acyl-carrier-protein] hydrolase (EC 3.1.2.21), encoded by NZ_CP016278_1_1625384_1623642 or NZ_CP016278_1_1688778_1690583 or NZ_CP016278_1_2141521_2139230 or NZ_CP016278_1_3204459_3202159. KEGG R04014; MetaNetX MNXR108591.
- ATP + CoA + ddca -> PPi + H+ + AMP + Lauroyl-CoA in the cytosol. acyl-coenzyme A ligase (EC 6.2.1.3), encoded by NZ_CP016278_1_2692444_2694141 or NZ_CP016278_1_3506630_3508318. MetaNetX MNXR120051.
- (R)-3-Hydroxybutanoyl-[acyl-carrier protein] -> H2O + But-2-enoyl-[acyl-carrier protein] in the cytosol. (3R)-3-Hydroxybutanoyl-[acyl-carrier-protein] hydro-lyase (EC 4.2.1.59, 4.2.1.58, 4.2.1.60, 4.2.1.61), encoded by NZ_CP016278_1_1669303_1668869 or NZ_CP016278_1_2683943_2683434. KEGG R04428; MetaNetX MNXR94886.
- H+ + NADH + But-2-enoyl-[acyl-carrier protein] -> NAD + Butyryl-ACP in the cytosol. Butyryl-[acyl-carrier protein]:malonyl-CoA C-acyltransferase(decarboxylating, oxoacyl- and enoyl-reducing) (EC 2.3.1.86), encoded by NZ_CP016278_1_2143657_2142218 or NZ_CP016278_1_2519788_2518397 or NZ_CP016278_1_291452_293074 or NZ_CP016278_1_3121059_3119557 or NZ_CP016278_1_3744512_3746128 or NZ_CP016278_1_676449_678056 or NZ_CP016278_1_863707_862931. KEGG R04429; MetaNetX MNXR108883.
- H+ + Butyryl-ACP + Malonyl-acyl-carrierprotein- -> CO2 + 3-Oxohexanoyl-[acp] + ACP in the cytosol. butyryl-[acyl-carrier protein]:malonyl-[acyl-carrier-protein] C-acyltransferase (decarboxylating) (EC 2.3.1.180), encoded by NZ_CP016278_1_129987_130961 or NZ_CP016278_1_133138_134355 or NZ_CP016278_1_1539535_1540794 or NZ_CP016278_1_2143657_2142218 or NZ_CP016278_1_2519788_2518397 or NZ_CP016278_1_2683407_2682199 or NZ_CP016278_1_291452_293074 or NZ_CP016278_1_3121059_3119557 or NZ_CP016278_1_3744512_3746128 or NZ_CP016278_1_676449_678056. KEGG R04952; MetaNetX MNXR109245.
- NADP + D-3-Hydroxyhexanoyl-[acp] <-> H+ + NADPH + 3-Oxohexanoyl-[acp] in the cytosol. (3R)-3-Hydroxyhexanoyl-[acyl-carrier-protein]:NADP+ oxidoreductase (EC 2.3.1.86), encoded by NZ_CP016278_1_131972_132709 or NZ_CP016278_1_2143657_2142218 or NZ_CP016278_1_2519788_2518397 or NZ_CP016278_1_291452_293074 or NZ_CP016278_1_3121059_3119557 or NZ_CP016278_1_3744512_3746128 or NZ_CP016278_1_676449_678056. KEGG R04953; MetaNetX MNXR94952.
- (R)-3-Hydroxyacyl-[acyl-carrier protein] <-> H2O + But-2-enoyl-[acyl-carrier protein] in the cytosol. 3-hydroxyacyl-[acyl-carrier-protein] dehydratase (n-C4:0) (EC 4.2.1.59, 4.2.1.58, 4.2.1.60, 4.2.1.61), encoded by NZ_CP016278_1_1669303_1668869 or NZ_CP016278_1_2683943_2683434.
- D-3-Hydroxyhexanoyl-[acp] <-> H2O + (2E)-Hexenoyl-[acp] in the cytosol. (3R)-3-Hydroxybutanoyl-[acyl-carrier-protein] hydro-lyase (EC 2.3.1.86), encoded by NZ_CP016278_1_1669303_1668869 or NZ_CP016278_1_2143657_2142218 or NZ_CP016278_1_2519788_2518397 or NZ_CP016278_1_2683943_2683434 or NZ_CP016278_1_291452_293074 or NZ_CP016278_1_3121059_3119557 or NZ_CP016278_1_3744512_3746128 or NZ_CP016278_1_676449_678056. KEGG R04954; MetaNetX MNXR94887.
- H+ + NADH + (2E)-Hexenoyl-[acp] -> NAD + Hexanoyl-ACP in the cytosol. Hexanoyl-[acyl-carrier protein]:malonyl-CoA C-acyltransferase(decarboxylating, oxoacyl- and enoyl-reducing) (EC 2.3.1.86), encoded by NZ_CP016278_1_2143657_2142218 or NZ_CP016278_1_2519788_2518397 or NZ_CP016278_1_291452_293074 or NZ_CP016278_1_3121059_3119557 or NZ_CP016278_1_3744512_3746128 or NZ_CP016278_1_676449_678056 or NZ_CP016278_1_863707_862931. KEGG R04955; MetaNetX MNXR109246.
- H+ + Hexanoyl-ACP + Malonyl-acyl-carrierprotein- -> CO2 + 3-oxooctanoyl-acp + ACP in the cytosol. hexanoyl-[acyl-carrier protein]:malonyl-[acyl-carrier-protein] C-acyltransferase (decarboxylating) (EC 2.3.1.180), encoded by NZ_CP016278_1_129987_130961 or NZ_CP016278_1_133138_134355 or NZ_CP016278_1_1539535_1540794 or NZ_CP016278_1_2143657_2142218 or NZ_CP016278_1_2519788_2518397 or NZ_CP016278_1_2683407_2682199 or NZ_CP016278_1_291452_293074 or NZ_CP016278_1_3121059_3119557 or NZ_CP016278_1_3744512_3746128 or NZ_CP016278_1_676449_678056. KEGG R04957; MetaNetX MNXR109248.
- NADP + (R)-3-Hydroxyoctanoyl-[acyl-carrier protein] <-> H+ + NADPH + 3-oxooctanoyl-acp in the cytosol. (3R)-3-Hydroxyoctanoyl-[acyl-carrier-protein]:NADP+ oxidoreductase (EC 2.3.1.86), encoded by NZ_CP016278_1_131972_132709 or NZ_CP016278_1_2143657_2142218 or NZ_CP016278_1_2519788_2518397 or NZ_CP016278_1_291452_293074 or NZ_CP016278_1_3121059_3119557 or NZ_CP016278_1_3744512_3746128 or NZ_CP016278_1_676449_678056. KEGG R04536; MetaNetX MNXR94953.
- R-3-hydroxypalmitoyl-acyl-carrierprotein- <-> H2O + (2E)-Hexadecenoyl-[acp] in the cytosol. (3R)-3-Hydroxypalmitoyl-[acyl-carrier-protein] hydro-lyase (EC 2.3.1.86), encoded by NZ_CP016278_1_1669303_1668869 or NZ_CP016278_1_2143657_2142218 or NZ_CP016278_1_2519788_2518397 or NZ_CP016278_1_2683943_2683434 or NZ_CP016278_1_291452_293074 or NZ_CP016278_1_3121059_3119557 or NZ_CP016278_1_3744512_3746128 or NZ_CP016278_1_676449_678056. KEGG R04544; MetaNetX MNXR94881.
- H+ + NADH + (2E)-Hexadecenoyl-[acp] -> NAD + hexadecanoyl-acp in the cytosol. Hexadecanoyl-[acyl-carrier protein]:malonyl-CoA C-acyltransferase(decarboxylating, oxoacyl- and enoyl-reducing) (EC 2.3.1.86), encoded by NZ_CP016278_1_2143657_2142218 or NZ_CP016278_1_2519788_2518397 or NZ_CP016278_1_291452_293074 or NZ_CP016278_1_3121059_3119557 or NZ_CP016278_1_3744512_3746128 or NZ_CP016278_1_676449_678056 or NZ_CP016278_1_863707_862931. KEGG R04969; MetaNetX MNXR109258.
- H+ + NADH + (2E)-Hexadecenoyl-[acp] -> NAD + Palmitoyl-ACP in the cytosol. trans hexadecenoyl-[acp] reductase (EC 1.3.1.9), encoded by NZ_CP016278_1_863707_862931.
- H+ + Malonyl-acyl-carrierprotein- + Palmitoyl-ACP -> CO2 + ACP + 3-Oxooctadecanoyl-[acyl-carrier protein] in the cytosol. 3-oxoacyl-[acyl-carrier-protein] synthase (n-C18:0) (EC 2.3.1.41), encoded by NZ_CP016278_1_133138_134355 or NZ_CP016278_1_1539535_1540794 or NZ_CP016278_1_2683407_2682199.
- H+ + NADPH + 3-Oxooctadecanoyl-[acyl-carrier protein] <-> NADP + R-3-Hydroxyoctadecanoyl-acyl-carrierprotein- in the cytosol. 3-oxoacyl-[acyl-carrier-protein] reductase (n-C18:0) (EC 1.1.1.100), encoded by NZ_CP016278_1_131972_132709.
- R-3-Hydroxyoctadecanoyl-acyl-carrierprotein- -> H2O + trans-octadec-2-enoyl-[acyl-carrier protein] in the cytosol. 3-hydroxyacyl-[acyl-carrier-protein] dehydratase (n-C18:0) (EC 4.2.1.59, 4.2.1.58, 4.2.1.60, 4.2.1.61), encoded by NZ_CP016278_1_1669303_1668869 or NZ_CP016278_1_2683943_2683434. KEGG R07764; MetaNetX MNXR94883.
- (R)-3-Hydroxyoctanoyl-[acyl-carrier protein] -> H2O + (2E)-Octenoyl-[acp] in the cytosol. (3R)-3-Hydroxybutanoyl-[acyl-carrier-protein] hydro-lyase (EC 2.3.1.86), encoded by NZ_CP016278_1_1669303_1668869 or NZ_CP016278_1_2143657_2142218 or NZ_CP016278_1_2519788_2518397 or NZ_CP016278_1_2683943_2683434 or NZ_CP016278_1_291452_293074 or NZ_CP016278_1_3121059_3119557 or NZ_CP016278_1_3744512_3746128 or NZ_CP016278_1_676449_678056. KEGG R04537; MetaNetX MNXR94888.
- H+ + NADH + (2E)-Octenoyl-[acp] -> NAD + Octanoyl-ACP in the cytosol. Octanoyl-[acyl-carrier protein]:malonyl-CoA C-acyltransferase(decarboxylating, oxoacyl- and enoyl-reducing) (EC 2.3.1.86), encoded by NZ_CP016278_1_2143657_2142218 or NZ_CP016278_1_2519788_2518397 or NZ_CP016278_1_291452_293074 or NZ_CP016278_1_3121059_3119557 or NZ_CP016278_1_3744512_3746128 or NZ_CP016278_1_676449_678056 or NZ_CP016278_1_863707_862931. KEGG R04958; MetaNetX MNXR109249.
- H+ + Octanoyl-ACP + Malonyl-acyl-carrierprotein- -> CO2 + 3-oxodecanoyl-acp + ACP in the cytosol. Octanoyl-[acyl-carrier protein]:malonyl-[acyl-carrier-protein] C-acyltransferase (decarboxylating) (EC 2.3.1.180), encoded by NZ_CP016278_1_129987_130961 or NZ_CP016278_1_133138_134355 or NZ_CP016278_1_1539535_1540794 or NZ_CP016278_1_2143657_2142218 or NZ_CP016278_1_2519788_2518397 or NZ_CP016278_1_2683407_2682199 or NZ_CP016278_1_291452_293074 or NZ_CP016278_1_3121059_3119557 or NZ_CP016278_1_3744512_3746128 or NZ_CP016278_1_676449_678056. KEGG R04960; MetaNetX MNXR109251.
- H+ + NADPH + 3-oxodecanoyl-acp -> NADP + (R)-3-Hydroxydecanoyl-[acyl-carrier protein] in the cytosol. (3R)-3-Hydroxydecanoyl-[acyl-carrier-protein]:NADP+ oxidoreductase (EC 2.3.1.86), encoded by NZ_CP016278_1_131972_132709 or NZ_CP016278_1_2143657_2142218 or NZ_CP016278_1_2519788_2518397 or NZ_CP016278_1_291452_293074 or NZ_CP016278_1_3121059_3119557 or NZ_CP016278_1_3744512_3746128 or NZ_CP016278_1_676449_678056. KEGG R04534; MetaNetX MNXR94941.
- (R)-3-Hydroxydecanoyl-[acyl-carrier protein] <-> H2O + (2E)-Decenoyl-[acp] in the cytosol. (3R)-3-Hydroxybutanoyl-[acyl-carrier-protein] hydro-lyase (EC 2.3.1.86), encoded by NZ_CP016278_1_1669303_1668869 or NZ_CP016278_1_2143657_2142218 or NZ_CP016278_1_2519788_2518397 or NZ_CP016278_1_2683943_2683434 or NZ_CP016278_1_291452_293074 or NZ_CP016278_1_3121059_3119557 or NZ_CP016278_1_3744512_3746128 or NZ_CP016278_1_676449_678056. KEGG R04535; MetaNetX MNXR94876.
- H+ + NADH + (2E)-Decenoyl-[acp] -> NAD + Decanoyl-ACP in the cytosol. Decanoyl-[acyl-carrier protein]:malonyl-CoA C-acyltransferase(decarboxylating, oxoacyl- and enoyl-reducing) (EC 2.3.1.86), encoded by NZ_CP016278_1_2143657_2142218 or NZ_CP016278_1_2519788_2518397 or NZ_CP016278_1_291452_293074 or NZ_CP016278_1_3121059_3119557 or NZ_CP016278_1_3744512_3746128 or NZ_CP016278_1_676449_678056 or NZ_CP016278_1_863707_862931. KEGG R04961; MetaNetX MNXR109252.
- H+ + Decanoyl-ACP + Malonyl-acyl-carrierprotein- -> CO2 + 3-oxododecanoyl-acp + ACP in the cytosol. Decanoyl-[acyl-carrier protein]:malonyl-[acyl-carrier-protein] C-acyltransferase (decarboxylating) (EC 2.3.1.180), encoded by NZ_CP016278_1_129987_130961 or NZ_CP016278_1_133138_134355 or NZ_CP016278_1_1539535_1540794 or NZ_CP016278_1_2143657_2142218 or NZ_CP016278_1_2519788_2518397 or NZ_CP016278_1_2683407_2682199 or NZ_CP016278_1_291452_293074 or NZ_CP016278_1_3121059_3119557 or NZ_CP016278_1_3744512_3746128 or NZ_CP016278_1_676449_678056. KEGG R04963; MetaNetX MNXR109254.
- NADP + D-3-Hydroxydodecanoyl-[acp] <-> H+ + NADPH + 3-oxododecanoyl-acp in the cytosol. (3R)-3-Hydroxydodecanoyl-[acyl-carrier-protein]:NADP+ oxidoreductase (EC 2.3.1.86), encoded by NZ_CP016278_1_131972_132709 or NZ_CP016278_1_2143657_2142218 or NZ_CP016278_1_2519788_2518397 or NZ_CP016278_1_291452_293074 or NZ_CP016278_1_3121059_3119557 or NZ_CP016278_1_3744512_3746128 or NZ_CP016278_1_676449_678056. KEGG R04964; MetaNetX MNXR94942.
- H2O + Decanoyl-ACP -> H+ + ACP + Decanoate in the cytosol. fatty-acyl-ACP hydrolase (EC 3.1.2.14), no gene assigned. KEGG R08158; MetaNetX MNXR111735.
- ATP + CoA + Decanoate -> PPi + H+ + AMP + Decanoyl-CoA in the cytosol. fatty-acid--CoA ligase (decanoate), peroxisomal (EC 6.2.1.3), encoded by NZ_CP016278_1_2692444_2694141 or NZ_CP016278_1_3506630_3508318. MetaNetX MNXR118203.
- H2O + Octanoyl-ACP -> H+ + ACP + octanoate in the cytosol. fatty-acyl-ACP hydrolase (EC 3.1.2.14), no gene assigned. KEGG R08157; MetaNetX MNXR111734.
- ATP + CoA + octanoate -> PPi + H+ + AMP + Octanoyl-CoA in the cytosol. octanoyl-CoA ligase (EC 6.2.1.3), encoded by NZ_CP016278_1_2692444_2694141 or NZ_CP016278_1_3506630_3508318. MetaNetX MNXR99205.
- HMA <-> H2O + (2E)-Tetradecenoyl-[acp] in the cytosol. (3R)-3-Hydroxypalmitoyl-[acyl-carrier-protein] hydro-lyase (EC 2.3.1.86), encoded by NZ_CP016278_1_1669303_1668869 or NZ_CP016278_1_2143657_2142218 or NZ_CP016278_1_2519788_2518397 or NZ_CP016278_1_2683943_2683434 or NZ_CP016278_1_291452_293074 or NZ_CP016278_1_3121059_3119557 or NZ_CP016278_1_3744512_3746128 or NZ_CP016278_1_676449_678056. KEGG R04568; MetaNetX MNXR94879.
- H+ + NADH + (2E)-Tetradecenoyl-[acp] -> NAD + Myristoyl-ACP in the cytosol. Tetradecanoyl-[acyl-carrier protein]:malonyl-CoA C-acyltransferase(decarboxylating, oxoacyl- and enoyl-reducing) (EC 2.3.1.86), encoded by NZ_CP016278_1_2143657_2142218 or NZ_CP016278_1_2519788_2518397 or NZ_CP016278_1_291452_293074 or NZ_CP016278_1_3121059_3119557 or NZ_CP016278_1_3744512_3746128 or NZ_CP016278_1_676449_678056 or NZ_CP016278_1_863707_862931. KEGG R04966; MetaNetX MNXR109255.
- H+ + Myristoyl-ACP + Malonyl-acyl-carrierprotein- -> CO2 + 3-oxohexadecanoyl-acp + ACP in the cytosol. Tetradecanoyl-[acyl-carrier protein]:malonyl-[acyl-carrier-protein] C-acyltransferase (decarboxylating) (EC 2.3.1.180), encoded by NZ_CP016278_1_129987_130961 or NZ_CP016278_1_133138_134355 or NZ_CP016278_1_1539535_1540794 or NZ_CP016278_1_2143657_2142218 or NZ_CP016278_1_2519788_2518397 or NZ_CP016278_1_2683407_2682199 or NZ_CP016278_1_291452_293074 or NZ_CP016278_1_3121059_3119557 or NZ_CP016278_1_3744512_3746128 or NZ_CP016278_1_676449_678056. KEGG R04968; MetaNetX MNXR109257.
- NADP + R-3-hydroxypalmitoyl-acyl-carrierprotein- <-> H+ + NADPH + 3-oxohexadecanoyl-acp in the cytosol. (3R)-3-Hydroxypalmitoyl-[acyl-carrier-protein]:NADP+ oxidoreductase (EC 2.3.1.86), encoded by NZ_CP016278_1_131972_132709 or NZ_CP016278_1_2143657_2142218 or NZ_CP016278_1_2519788_2518397 or NZ_CP016278_1_291452_293074 or NZ_CP016278_1_3121059_3119557 or NZ_CP016278_1_3744512_3746128 or NZ_CP016278_1_676449_678056. KEGG R04543; MetaNetX MNXR94946.
- H2O + Myristoyl-ACP -> H+ + ACP + Myristic acid in the cytosol. fatty-acyl-ACP hydrolase (EC 3.1.2.14), no gene assigned. KEGG R08159; MetaNetX MNXR111736.
- ATP + CoA + Myristic acid -> PPi + H+ + AMP + Myristoyl-CoA in the cytosol. acyl-coenzyme A ligase (EC 6.2.1.3), encoded by NZ_CP016278_1_2692444_2694141 or NZ_CP016278_1_3506630_3508318.
- NADP + (R)-3-Hydroxybutanoyl-[acyl-carrier protein] <-> H+ + NADPH + Acetoacetyl-ACP in the cytosol. (3R)-3-Hydroxybutanoyl-[acyl-carrier protein]:NADP+ oxidoreductase (EC 2.3.1.86), encoded by NZ_CP016278_1_131972_132709 or NZ_CP016278_1_2143657_2142218 or NZ_CP016278_1_2519788_2518397 or NZ_CP016278_1_291452_293074 or NZ_CP016278_1_3121059_3119557 or NZ_CP016278_1_3744512_3746128 or NZ_CP016278_1_676449_678056. KEGG R04533; MetaNetX MNXR94951.
- H+ + NADH + trans-2,3-Dehydroacyl-[acyl-carrier protein] -> NAD + Acyl-[acyl-carrier protein] in the cytosol. acyl-[acyl-carrier-protein]:NAD+ oxidoreductase (EC 1.3.1.9), encoded by NZ_CP016278_1_863707_862931. KEGG R01403; MetaNetX MNXR106970.
- R-3-hydroxypalmitoyl-acyl-carrierprotein- <-> H2O + 2-Hexadecenoyl-[acyl-carrier protein] in the cytosol. (3R)-3-Hydroxypalmitoyl-[acyl-carrier protein] hydro-lyase (EC 4.2.1.59, 4.2.1.58, 4.2.1.60, 4.2.1.61), encoded by NZ_CP016278_1_1669303_1668869 or NZ_CP016278_1_2683943_2683434.
- H+ + NADH + (2E)-Octadecenoyl-[acp] -> NAD + Stearoyl-[acyl-carrier protein] in the cytosol. rxn07579 (EC 1.3.1.9), encoded by NZ_CP016278_1_863707_862931. KEGG R07765; MetaNetX MNXR111353.
- H2O + Stearoyl-[acyl-carrier protein] -> H+ + ACP + ocdca in the cytosol. RXN-9548 (EC 3.1.2.14), no gene assigned.
- ATP + CoA + ocdca -> PPi + H+ + AMP + strcoa in the cytosol. acyl-coenzyme A ligase (EC 6.2.1.3), encoded by NZ_CP016278_1_2692444_2694141 or NZ_CP016278_1_3506630_3508318. MetaNetX MNXR99164.
- H+ + Malonyl-acyl-carrierprotein- + cis-dec-3-enoyl-[acyl-carrier protein] -> CO2 + ACP + 3-oxo-cis-dodec-5-enoyl-[acyl-carrier protein] in the cytosol. 3-oxoacyl-[acyl-carrier-protein] synthase (n-C12:1) (EC 2.3.1.41), encoded by NZ_CP016278_1_133138_134355 or NZ_CP016278_1_1539535_1540794 or NZ_CP016278_1_2683407_2682199.
- H+ + NADPH + 3-oxo-cis-dodec-5-enoyl-[acyl-carrier protein] <-> NADP + (R)-3-hydroxy-cis-dodec-5-enoyl-[acyl-carrier protein] in the cytosol. 3-oxoacyl-[acyl-carrier-protein] reductase (n-C12:1) (EC 1.1.1.100), encoded by NZ_CP016278_1_131972_132709.
- (R)-3-hydroxy-cis-dodec-5-enoyl-[acyl-carrier protein] -> H2O + trans-3-cis-5-dodecenoyl-[acyl-carrier protein] in the cytosol. 3-hydroxyacyl-[acyl-carrier-protein] dehydratase (n-C12:1) (EC 4.2.1.59, 4.2.1.58, 4.2.1.60, 4.2.1.61), encoded by NZ_CP016278_1_1669303_1668869 or NZ_CP016278_1_2683943_2683434.
- H+ + NADH + trans-3-cis-5-dodecenoyl-[acyl-carrier protein] <-> NAD + cis-dodec-5-enoyl-[acyl-carrier protein] in the cytosol. enoyl-[acyl-carrier-protein] reductase (NADH) (n-C12:1) (EC 1.3.1.9), encoded by NZ_CP016278_1_863707_862931.
- H+ + Malonyl-acyl-carrierprotein- + cis-dodec-5-enoyl-[acyl-carrier protein] -> CO2 + ACP + 3-oxo-cis-myristol-7-eoyl-[acyl-carrier protein] in the cytosol. 3-oxoacyl-[acyl-carrier-protein] synthase (n-C14:1) (EC 2.3.1.41), encoded by NZ_CP016278_1_133138_134355 or NZ_CP016278_1_1539535_1540794 or NZ_CP016278_1_2683407_2682199.
- H+ + NADPH + 3-oxo-cis-myristol-7-eoyl-[acyl-carrier protein] <-> NADP + (R)-3-hydroxy-cis-myristol-7-eoyl-[acyl-carrier protein] in the cytosol. 3-oxoacyl-[acyl-carrier-protein] reductase (n-C14:1) (EC 1.1.1.100), encoded by NZ_CP016278_1_131972_132709.
- (R)-3-hydroxy-cis-myristol-7-eoyl-[acyl-carrier protein] -> H2O + trans-3-cis-7-myristoleoyl-[acyl-carrier protein] in the cytosol. 3-hydroxyacyl-[acyl-carrier-protein] dehydratase (n-C14:1) (EC 4.2.1.59, 4.2.1.58, 4.2.1.60, 4.2.1.61), encoded by NZ_CP016278_1_1669303_1668869 or NZ_CP016278_1_2683943_2683434.
- H+ + NADH + trans-3-cis-7-myristoleoyl-[acyl-carrier protein] <-> NAD + Tetradecenoyl-ACP in the cytosol. enoyl-[acyl-carrier-protein] reductase (NADH) (n-C14:1) (EC 1.3.1.9), encoded by NZ_CP016278_1_863707_862931.
- H+ + Malonyl-acyl-carrierprotein- + Tetradecenoyl-ACP -> CO2 + ACP + 3-oxo-cis-palm-9-eoyl-[acyl-carrier protein] in the cytosol. 3-oxoacyl-[acyl-carrier-protein] synthase (n-C16:1) (EC 2.3.1.41), encoded by NZ_CP016278_1_133138_134355 or NZ_CP016278_1_1539535_1540794 or NZ_CP016278_1_2683407_2682199.
- H+ + NADPH + 3-oxo-cis-palm-9-eoyl-[acyl-carrier protein] <-> NADP + (R)-3-hydroxy-cis-palm-9-eoyl-[acyl-carrier protein] in the cytosol. 3-oxoacyl-[acyl-carrier-protein] reductase (n-C16:1) (EC 1.1.1.100), encoded by NZ_CP016278_1_131972_132709.
- (R)-3-hydroxy-cis-palm-9-eoyl-[acyl-carrier protein] -> H2O + trans-3-cis-9-palmitoleoyl-[acyl-carrier protein] in the cytosol. 3-hydroxyacyl-[acyl-carrier-protein] dehydratase (n-C16:1) (EC 4.2.1.59, 4.2.1.58, 4.2.1.60, 4.2.1.61), encoded by NZ_CP016278_1_1669303_1668869 or NZ_CP016278_1_2683943_2683434.
- H+ + NADH + trans-3-cis-9-palmitoleoyl-[acyl-carrier protein] <-> NAD + Hexadecenoyl-ACP in the cytosol. enoyl-[acyl-carrier-protein] reductase (NADH) (n-C16:1) (EC 1.3.1.9), encoded by NZ_CP016278_1_863707_862931.
- H+ + Malonyl-acyl-carrierprotein- + Hexadecenoyl-ACP -> CO2 + ACP + 3-oxo-cis-vacc-11-enoyl-[acyl-carrier protein] in the cytosol. 3-oxoacyl-[acyl-carrier-protein] synthase (n-C18:1) (EC 2.3.1.41), encoded by NZ_CP016278_1_133138_134355 or NZ_CP016278_1_1539535_1540794 or NZ_CP016278_1_2683407_2682199.
- H+ + NADPH + 3-oxo-cis-vacc-11-enoyl-[acyl-carrier protein] <-> NADP + (R)-3-hydroxy-cis-vacc-11-enoyl-[acyl-carrier protein] in the cytosol. 3-oxoacyl-[acyl-carrier-protein] reductase (n-C18:1) (EC 1.1.1.100), encoded by NZ_CP016278_1_131972_132709.
- (R)-3-hydroxy-cis-vacc-11-enoyl-[acyl-carrier protein] -> H2O + trans-3-cis-11-vacceoyl-[acyl-carrier protein] in the cytosol. 3-hydroxyacyl-[acyl-carrier-protein] dehydratase (n-C18:1) (EC 4.2.1.59, 4.2.1.58, 4.2.1.60, 4.2.1.61), encoded by NZ_CP016278_1_1669303_1668869 or NZ_CP016278_1_2683943_2683434.
- H+ + NADH + trans-3-cis-11-vacceoyl-[acyl-carrier protein] <-> NAD + Octadecenoyl-ACP in the cytosol. enoyl-[acyl-carrier-protein] reductase (NADH) (n-C18:1) (EC 1.3.1.9), encoded by NZ_CP016278_1_863707_862931.
- ATP [cytosol] + CoA [cytosol] + H+ [extracellular space] + Decanoate [extracellular space] -> PPi [cytosol] + 2 H+ [cytosol] + AMP [cytosol] + Decanoyl-CoA [cytosol]. fatty-acid-CoA ligase (decanoate transport via vectoral Co-A coupling) (EC 6.2.1.3), encoded by NZ_CP016278_1_2692444_2694141 or NZ_CP016278_1_3506630_3508318.
- ATP [cytosol] + CoA [cytosol] + H+ [extracellular space] + ddca [extracellular space] -> PPi [cytosol] + 2 H+ [cytosol] + AMP [cytosol] + Lauroyl-CoA [cytosol]. fatty-acid-CoA ligase (dodecanoate transport via vectoral Co-A coupling) (EC 6.2.1.3), encoded by NZ_CP016278_1_2692444_2694141 or NZ_CP016278_1_3506630_3508318.
- ATP [cytosol] + CoA [cytosol] + H+ [extracellular space] + Myristic acid [extracellular space] -> PPi [cytosol] + 2 H+ [cytosol] + AMP [cytosol] + Myristoyl-CoA [cytosol]. fatty-acid-CoA ligase (tetradecanoate transport via vectoral Co-A coupling) (EC 6.2.1.3), encoded by NZ_CP016278_1_2692444_2694141 or NZ_CP016278_1_3506630_3508318.
- ATP [cytosol] + CoA [cytosol] + H+ [extracellular space] + tetradecenoate [extracellular space] -> PPi [cytosol] + H+ [cytosol] + AMP [cytosol] + Tetradecenoyl-CoA [cytosol]. fatty-acid-CoA ligase (tetradecenoate transport via vectoral Co-A coupling) (EC 6.2.1.3), encoded by NZ_CP016278_1_2692444_2694141 or NZ_CP016278_1_3506630_3508318.
- ATP [cytosol] + CoA [cytosol] + H+ [extracellular space] + Palmitate [extracellular space] -> PPi [cytosol] + 2 H+ [cytosol] + AMP [cytosol] + Palmitoyl-CoA [cytosol]. fatty-acid-CoA ligase (hexadecanoate transport via vectoral Co-A coupling) (EC 6.2.1.3), encoded by NZ_CP016278_1_2692444_2694141 or NZ_CP016278_1_3506630_3508318.
- ATP [cytosol] + CoA [cytosol] + H+ [extracellular space] + hexadecenoate [extracellular space] -> PPi [cytosol] + H+ [cytosol] + AMP [cytosol] + Hexadecenoyl-CoA [cytosol]. fatty-acid-CoA ligase (hexadecenoate transport via vectoral Co-A coupling) (EC 6.2.1.3), encoded by NZ_CP016278_1_2692444_2694141 or NZ_CP016278_1_3506630_3508318.
- ATP [cytosol] + CoA [cytosol] + H+ [extracellular space] + ocdca [extracellular space] -> PPi [cytosol] + 2 H+ [cytosol] + AMP [cytosol] + strcoa [cytosol]. fatty-acid-CoA ligase (octadecanoate transport via vectoral Co-A coupling) (EC 6.2.1.3), encoded by NZ_CP016278_1_2692444_2694141 or NZ_CP016278_1_3506630_3508318.
- ATP [cytosol] + CoA [cytosol] + H+ [extracellular space] + octadecenoate [extracellular space] -> PPi [cytosol] + H+ [cytosol] + AMP [cytosol] + Octadecenoyl-CoA [cytosol]. fatty-acid-CoA ligase (octadecenoate transport via vectoral Co-A coupling) (EC 6.2.1.3), encoded by NZ_CP016278_1_2692444_2694141 or NZ_CP016278_1_3506630_3508318.
- ATP [cytosol] + CoA [cytosol] + H+ [extracellular space] + Hexanoate [extracellular space] -> PPi [cytosol] + 2 H+ [cytosol] + AMP [cytosol] + Hexanoyl-CoA [cytosol]. fatty-acid-CoA ligase (hexanoate transport via vectoral Co-A coupling) (EC 6.2.1.3), encoded by NZ_CP016278_1_2692444_2694141 or NZ_CP016278_1_3506630_3508318.
- ATP [cytosol] + CoA [cytosol] + H+ [extracellular space] + octanoate [extracellular space] -> PPi [cytosol] + 2 H+ [cytosol] + AMP [cytosol] + Octanoyl-CoA [cytosol]. fatty-acid-CoA ligase (octanoate transport via vectoral Co-A coupling) (EC 6.2.1.3), encoded by NZ_CP016278_1_2692444_2694141 or NZ_CP016278_1_3506630_3508318.
- ATP + CoA + octadecynoate -> PPi + AMP + Octadecynoyl-CoA in the cytosol. fatty-acid--CoA ligase (octadecynoate) (EC 6.2.1.3), encoded by NZ_CP016278_1_2692444_2694141 or NZ_CP016278_1_3506630_3508318.
- H2O + Octadecanoyl-ACP -> H+ + ACP + ocdca in the cytosol. fatty-acyl-ACP hydrolase (EC 3.1.2.14), no gene assigned.
- ATP + CoA + Fatty acid (Iso-C16:1) <-> PPi + H+ + AMP + Iso-C16:1 CoA in the cytosol. fatty-acid--CoA ligase (Iso-C16:1) (EC 6.2.1.3), encoded by NZ_CP016278_1_2692444_2694141 or NZ_CP016278_1_3506630_3508318.
- ATP + CoA + Fatty acid (Anteiso-C17:1) <-> PPi + H+ + AMP + Anteiso-C17:1 CoA in the cytosol. fatty-acid--CoA ligase (anteiso-C17:1) (EC 6.2.1.3), encoded by NZ_CP016278_1_2692444_2694141 or NZ_CP016278_1_3506630_3508318.
- ATP + CoA + Fatty acid (Iso-C17:1) <-> PPi + H+ + AMP + Iso-C17:1 CoA in the cytosol. fatty-acid--CoA ligase (Iso-C17:1) (EC 6.2.1.3), encoded by NZ_CP016278_1_2692444_2694141 or NZ_CP016278_1_3506630_3508318.
- ATP + CoA + fa1 -> PPi + AMP + Iso-C14:0 CoA in the cytosol. fatty-acid--CoA ligase (Iso-C14:0) (EC 6.2.1.3), encoded by NZ_CP016278_1_2692444_2694141 or NZ_CP016278_1_3506630_3508318.
- ATP + CoA + fa4 -> PPi + AMP + Anteiso-C15:0 CoA in the cytosol. fatty-acid--CoA ligase (anteiso-C15:0) (EC 6.2.1.3), encoded by NZ_CP016278_1_2692444_2694141 or NZ_CP016278_1_3506630_3508318.
- ATP + CoA + fa3 -> PPi + AMP + Iso-C15:0 CoA in the cytosol. fatty-acid--CoA ligase (Iso-C15:0) (EC 6.2.1.3), encoded by NZ_CP016278_1_2692444_2694141 or NZ_CP016278_1_3506630_3508318.
- ATP + CoA + fa6 -> PPi + AMP + Iso-C16:0 CoA in the cytosol. fatty-acid--CoA ligase (Iso-C16:0) (EC 6.2.1.3), encoded by NZ_CP016278_1_2692444_2694141 or NZ_CP016278_1_3506630_3508318.
- ATP + CoA + fa11 -> PPi + AMP + Iso-C17:0 CoA in the cytosol. fatty-acid--CoA ligase (Iso-C17:0) (EC 6.2.1.3), encoded by NZ_CP016278_1_2692444_2694141 or NZ_CP016278_1_3506630_3508318.
- ATP + CoA + Oleate -> PPi + H+ + AMP + cis-octadec-9-enoyl-coa in the cytosol. acyl coa transferase (c18:1(c9)) (EC 6.2.1.3), encoded by NZ_CP016278_1_2692444_2694141 or NZ_CP016278_1_3506630_3508318. MetaNetX MNXR122919.
- 12 H+ + 8 NADPH + 4 Malonyl-acyl-carrierprotein- + Iso-C6:0 ACP -> 4 H2O + 4 CO2 + 8 NADP + 4 ACP + Iso-C14:0 ACP in the cytosol. b-ketoacyl synthetase (Iso-C14:0) (EC 2.3.1.41), encoded by NZ_CP016278_1_133138_134355 or NZ_CP016278_1_1539535_1540794 or NZ_CP016278_1_2683407_2682199.
- 12 H+ + 8 NADPH + 4 Malonyl-acyl-carrierprotein- + Iso-C7:0 ACP -> 4 H2O + 4 CO2 + 8 NADP + 4 ACP + iso-C15:0 ACP in the cytosol. b-ketoacyl synthetase (Iso-C15:0) (EC 2.3.1.41), encoded by NZ_CP016278_1_133138_134355 or NZ_CP016278_1_1539535_1540794 or NZ_CP016278_1_2683407_2682199.
- 15 H+ + 10 NADPH + 5 Malonyl-acyl-carrierprotein- + Fatty Acid (n-C5:0 ACP) -> 5 H2O + 5 CO2 + 10 NADP + 5 ACP + pentadecanoyl-ACP (n-C15:0ACP) in the cytosol. b-ketoacyl synthetase (C15:0) (EC 2.3.1.41), encoded by NZ_CP016278_1_133138_134355 or NZ_CP016278_1_1539535_1540794 or NZ_CP016278_1_2683407_2682199.
- 15 H+ + 10 NADPH + 5 Malonyl-acyl-carrierprotein- + Iso-C6:0 ACP -> 5 H2O + 5 CO2 + 10 NADP + 5 ACP + Iso-C16:0 ACP in the cytosol. b-ketoacyl synthetase (Iso-C16:0) (EC 2.3.1.41), encoded by NZ_CP016278_1_133138_134355 or NZ_CP016278_1_1539535_1540794 or NZ_CP016278_1_2683407_2682199.
- 18 H+ + 12 NADPH + 6 Malonyl-acyl-carrierprotein- + Fatty Acid (n-C5:0 ACP) -> 6 H2O + 6 CO2 + 12 NADP + 6 ACP + heptadecanoyl-ACP (n-C17:0ACP) in the cytosol. b-ketoacyl synthetase (C17:0) (EC 2.3.1.41), encoded by NZ_CP016278_1_133138_134355 or NZ_CP016278_1_1539535_1540794 or NZ_CP016278_1_2683407_2682199.
- H+ + Malonyl-acyl-carrierprotein- -> CO2 + Acetyl-ACP in the cytosol. MALONYL-ACPDECARBOX-RXN (EC 2.3.1.41), encoded by NZ_CP016278_1_133138_134355 or NZ_CP016278_1_1539535_1540794 or NZ_CP016278_1_2683407_2682199.
- H+ + Malonyl-acyl-carrierprotein- + Acetyl-ACP -> CO2 + Acetoacetyl-ACP + ACP in the cytosol. Acyl-[acyl-carrier-protein]:malonyl-[acyl-carrier-protein] C-acyltransferase (decarboxylating) (EC 2.3.1.180), encoded by NZ_CP016278_1_129987_130961 or NZ_CP016278_1_133138_134355 or NZ_CP016278_1_1539535_1540794 or NZ_CP016278_1_2143657_2142218 or NZ_CP016278_1_2519788_2518397 or NZ_CP016278_1_2683407_2682199 or NZ_CP016278_1_291452_293074 or NZ_CP016278_1_3121059_3119557 or NZ_CP016278_1_3744512_3746128 or NZ_CP016278_1_676449_678056. KEGG R04355; MetaNetX MNXR100912.

Genes: NZ_CP016278_1_2692444_2694141, NZ_CP016278_1_3506630_3508318, NZ_CP016278_1_2143657_2142218, NZ_CP016278_1_2519788_2518397, NZ_CP016278_1_291452_293074, NZ_CP016278_1_3121059_3119557, NZ_CP016278_1_3744512_3746128, NZ_CP016278_1_676449_678056, NZ_CP016278_1_863707_862931, NZ_CP016278_1_1669303_1668869, NZ_CP016278_1_2683943_2683434, NZ_CP016278_1_131972_132709, NZ_CP016278_1_129987_130961, NZ_CP016278_1_133138_134355, NZ_CP016278_1_1539535_1540794, NZ_CP016278_1_2683407_2682199, NZ_CP016278_1_1625384_1623642, NZ_CP016278_1_1688778_1690583, NZ_CP016278_1_2141521_2139230, NZ_CP016278_1_3204459_3202159

Subsystem: palmitate biosynthesis II (type II fatty acid synthase)